2-aminoethylphosphonate degradation I in Lactiplantibacillus plantarum WCFS1
Subsystem of Generated from BioCyc Pathway/Genome Database (SystemsBioinformatics/pub-data), a genome-scale metabolic model of Lactiplantibacillus plantarum WCFS1. It holds 3 reactions and 2 genes.
The model file names no subsystems; reactions are grouped by the subsystem or pathway that their identifiers have in BiGG, VMH, KEGG or MetaCyc, so a group may be only a fragment of its pathway.

reaction | equation | compartment | EC | gene rule | PMID
_2.6.1.37-RXN: 2.6.1.37-RXN | pyruvate + (2-aminoethyl)phosphonate -> L-alanine + phosphonoacetaldehyde | CCO-CYTOSOL | 2.6.1.37 | lp_0710 | -
PHOSPHONOACETALDEHYDE-HYDROLASE-RXN: 2-Phosphonoacetaldehyde phosphonohydrolase | H2O + phosphonoacetaldehyde -> H+ + phosphate + acetaldehyde | CCO-CYTOSOL | 3.11.1.1 | lp_0711 | -
ACETALD-DEHYDROG-RXN: acetaldehyde:NAD+ oxidoreductase (CoA-acetylating) | acetaldehyde + CoA + NAD+ -> acetyl-CoA + NADH + H+ | CCO-CYTOSOL | 1.2.1.10 | - | -

Genes: lp_0711, lp_0710